filtered-Reactions.tbl (DriesClose/Validation-PaRMMoSaHN): sucrose degradation II (sucrose synthase)
Organism: an organism or community that the file does not name
8 reactions and 4 genes.

1. UTP:alpha-D-glucose-1-phosphate uridylyltransferase (rxn00213_c0), EC 2.7.7.64, 2.7.7.9
   UTP + Glucose-1-phosphate <-> PPi + UDP-glucose  (cytosol)
   Genes: MAHDIM_07615

2. ATP:D-fructose 6-phosphotransferase (rxn00547_c0), EC 2.7.1.4
   ATP + D-Fructose -> H+ + ADP + D-fructose-6-phosphate  (cytosol)
   Genes: MAHDIM_03950 or MAHDIM_08080

3. D-glucose-6-phosphate aldose-ketose-isomerase (rxn00558_c0), EC 5.3.1.9
   D-glucose-6-phosphate <-> D-fructose-6-phosphate  (cytosol)
   Genes: MAHDIM_12300

4. beta-D-Glucose 6-phosphate ketol-isomerase (rxn02380_c0), EC 5.3.1.9
   beta-D-Glucose 6-phosphate <-> D-fructose-6-phosphate  (cytosol)
   Genes: MAHDIM_12300

5. alpha-D-Glucose 6-phosphate ketol-isomerase (rxn01977_c0), EC 5.3.1.9
   D-glucose-6-phosphate <-> beta-D-Glucose 6-phosphate  (cytosol)
   Genes: MAHDIM_12300

6. ATP:D-fructose 6-phosphotransferase (rxn15081_c0), EC 2.7.1.4
   ATP + D-Fructose -> H+ + ADP + 6-O-phosphonato-beta-D-fructofuranose  (cytosol)
   Genes: MAHDIM_03950 or MAHDIM_08080

7. alpha-D-Glucose 6-phosphate ketol-isomerase (rxn15364_c0), EC 5.3.1.9
   6-O-phosphonato-alpha-D-glucopyranose <-> 6-O-phosphonato-beta-D-fructofuranose  (cytosol)
   Genes: MAHDIM_12300

8. ATP:D-fructose 6-phosphotransferase (rxn15435_c0), EC 2.7.1.4
   ATP + FRUCTOSE -> H+ + ADP + 6-O-phosphonato-beta-D-fructofuranose  (cytosol)
   Genes: MAHDIM_03950 or MAHDIM_08080

Genes: MAHDIM_07615, MAHDIM_03950, MAHDIM_08080, MAHDIM_12300